blankName (QuantitativeBiology/ai-hackathon-humangem): Transport reactions (part 1 of 19)
Organism: Homo sapiens
4157 reactions and 563 genes.

1. MAR08771
   GSH [cytosol] → GSH [mitochondria]
   Genes: SLC25A39 or SLC25A40
   Evidence: PMID 25637873, 34707288, 35513392

2. MAR07294
   glucosyl-(alpha-D-mannosyl)6-beta-D-mannosyl-diacetylchitobiosyl-L-asparagine (protein) [endoplasmic reticulum] → glucosyl-(alpha-D-mannosyl)6-beta-D-mannosyl-diacetylchitobiosyl-L-asparagine (protein) [Golgi apparatus]

3. MAR07295
   (alpha-D-Glucosyl)3-(alpha-D-mannosyl)8-beta-D-mannosyl-diacetylchitobiosyl-L-asparagine (protein) [endoplasmic reticulum] → (alpha-D-Glucosyl)3-(alpha-D-mannosyl)8-beta-D-mannosyl-diacetylchitobiosyl-L-asparagine (protein) [Golgi apparatus]

4. MAR07296
   (alpha-D-Glucosyl)2-(alpha-D-mannosyl)8-beta-D-mannosyl-diacetylchitobiosyl-L-asparagine (protein) [endoplasmic reticulum] → (alpha-D-Glucosyl)2-(alpha-D-mannosyl)8-beta-D-mannosyl-diacetylchitobiosyl-L-asparagine (protein) [Golgi apparatus]

5. MAR07297
   (alpha-D-Glucosyl)-(alpha-D-mannosyl)8-beta-D-mannosyl-diacetylchitobiosyl-L-asparagine (protein) [endoplasmic reticulum] → (alpha-D-Glucosyl)-(alpha-D-mannosyl)8-beta-D-mannosyl-diacetylchitobiosyl-L-asparagine (protein) [Golgi apparatus]

6. MAR07298
   glucosyl-(alpha-D-mannosyl)7-beta-D-mannosyl-diacetylchitobiosyl-L-asparagine, isoform B (protein) [endoplasmic reticulum] → glucosyl-(alpha-D-mannosyl)7-beta-D-mannosyl-diacetylchitobiosyl-L-asparagine, isoform B (protein) [Golgi apparatus]

7. MAR07299
   glucosyl-(alpha-D-mannosyl)7-beta-D-mannosyl-diacetylchitobiosyl-L-asparagine, isoform C (protein) [endoplasmic reticulum] → glucosyl-(alpha-D-mannosyl)7-beta-D-mannosyl-diacetylchitobiosyl-L-asparagine, isoform C (protein) [Golgi apparatus]

8. MAR07300
   (alpha-D-mannosyl)7-beta-D-mannosyl-diacetylchitobiosyl-L-asparagine, isoform B (protein) [endoplasmic reticulum] → (alpha-D-mannosyl)7-beta-D-mannosyl-diacetylchitobiosyl-L-asparagine, isoform B (protein) [Golgi apparatus]

9. MAR02514
   (4Z,7Z,10Z,13Z,16Z,19Z)-docosahexaenoyl-CoA [cytosol] ⇌ (4Z,7Z,10Z,13Z,16Z,19Z)-docosahexaenoyl-CoA [peroxisome]

10. MAR02412
   (4Z,7Z,10Z,13Z,16Z)-docosapentaenoyl-CoA [cytosol] ⇌ (4Z,7Z,10Z,13Z,16Z)-docosapentaenoyl-CoA [peroxisome]

11. MAR03106
   acetyl-CoA [cytosol] ⇌ acetyl-CoA [peroxisome]

12. MAR03481
   ATP [cytosol] + 2 H2O [cytosol] + (3R)-phytanoyl-CoA [cytosol] ⇌ ADP [cytosol] + CoA [cytosol] + 2 H+ [cytosol] + (3R)-phytanic acid [peroxisome] + Pi [cytosol]
   Genes: ABCD3
   Evidence: PMID 24333844, 33500543

13. MAR03517, EC 1.5.1.10
   4(R),8-dimethyl-nonanoyl-CoA [cytosol] ⇌ 4(R),8-dimethyl-nonanoyl-CoA [peroxisome]
   Genes: SCP2
   Evidence: PMID 1703300

14. Fatty Acid Transport via Diffusion, EC 1.14.99.1
   (3S)-phytanic acid [extracellular] ⇌ (3S)-phytanic acid [cytosol]

15. MAR01619, EC 6.2.1.7
   3alpha,7alpha,12alpha-trihydroxy-5beta-cholestanate [cytosol] ⇌ 3alpha,7alpha,12alpha-trihydroxy-5beta-cholestanate [endoplasmic reticulum]
   Genes: SLC27A5 or SLC27A2
   Evidence: PMID 12543708

16. 3alpha,7alpha-Dihydroxy-5beta-cholestanate:CoA ligase (AMP-forming), EC 6.2.1.7
   3alpha,7alpha,12alpha-trihydroxy-5beta-cholestanate [cytosol] ⇌ 3alpha,7alpha,12alpha-trihydroxy-5beta-cholestanate [mitochondria]
   Genes: SLC27A5 or SLC27A2
   Evidence: PMID 12543708

17. Lipid, Flip-Flop Intracellular Transport, EC 2.3.1.21
   3alpha,7alpha,12alpha-trihydroxy-5beta-cholestanate [mitochondria] ⇌ 3alpha,7alpha,12alpha-trihydroxy-5beta-cholestanate [peroxisome]
   Evidence: PMID 12840657

18. MAR01623
   3alpha,7alpha,12alpha-trihydroxy-5beta-cholestanate [cytosol] ⇌ 3alpha,7alpha,12alpha-trihydroxy-5beta-cholestanate [peroxisome]

19. MAR01622
   3alpha,7alpha,12alpha-trihydroxy-5beta-cholestanate [cytosol] + ATP [cytosol] + H2O [cytosol] → 3alpha,7alpha,12alpha-trihydroxy-5beta-cholestanate [peroxisome] + ADP [cytosol] + H+ [cytosol] + Pi [cytosol]
   Genes: ABCD3
   Evidence: PMID 17173541

20. MAR01629, EC 1.14.13.95
   25(R)THCA-CoA [cytosol] ⇌ 25(R)THCA-CoA [peroxisome]
   Genes: CYP8B1
   Evidence: PMID 12543708

21. MAR01631, EC 1.14.13.95
   25(R)THCA-CoA [cytosol] ⇌ 25(R)THCA-CoA [endoplasmic reticulum]
   Genes: CYP8B1
   Evidence: PMID 12543708

22. Postulated Transport Reaction
   25(R)THCA-CoA [endoplasmic reticulum] + ATP [endoplasmic reticulum] + H2O [endoplasmic reticulum] → 25(R)THCA-CoA [peroxisome] + ADP [endoplasmic reticulum] + H+ [endoplasmic reticulum] + Pi [endoplasmic reticulum]
   Evidence: PMID 12543708, 17034878

23. MAR01665, EC 6.2.1.7
   cholate [peroxisome] → cholate [cytosol]
   Genes: SLC27A5 or SLC27A2
   Evidence: PMID 12543708

24. MAR01850
   cholate [cytosol] ⇌ cholate [endoplasmic reticulum]
   Evidence: PMID 15975683

25. MAR08658
   ATP [cytosol] + cholate [cytosol] + H2O [cytosol] → ADP [cytosol] + cholate [extracellular] + H+ [cytosol] + Pi [cytosol]
   Genes: ABCB11 or ABCC3

26. MAR08659
   cholate [extracellular] + HCO3- [cytosol] → cholate [cytosol] + HCO3- [extracellular]
   Genes: SLCO1A2 or SLCO1B3 or SLCO1B1

27. MAR01898
   glutathionyl-leukotriene C4 [cytosol] + HCO3- [cytosol] + noradrenaline [extracellular] ⇌ glutathionyl-leukotriene C4 [extracellular] + HCO3- [extracellular] + noradrenaline [cytosol]
   Genes: SLC7A9 or SLCO1A2 or SLCO1B3
   Evidence: PMID 14579113

28. MAR01901
   glutathionyl-leukotriene C4 [cytosol] + HCO3- [cytosol] + serotonin [extracellular] ⇌ glutathionyl-leukotriene C4 [extracellular] + HCO3- [extracellular] + serotonin [cytosol]
   Genes: SLC7A9 or SLCO1A2 or SLCO1B3
   Evidence: PMID 14579113

29. MAR01904
   acetylcholine [extracellular] + glutathionyl-leukotriene C4 [cytosol] + HCO3- [cytosol] ⇌ acetylcholine [cytosol] + glutathionyl-leukotriene C4 [extracellular] + HCO3- [extracellular]
   Genes: SLC7A9 or SLCO1A2 or SLCO1B3
   Evidence: PMID 14579113

30. MAR01905
   acetylcholine [extracellular] + HCO3- [cytosol] + S-glutathionyl-2-4-dinitrobenzene [cytosol] ⇌ acetylcholine [cytosol] + HCO3- [extracellular] + S-glutathionyl-2-4-dinitrobenzene [extracellular]
   Genes: SLC7A9 or SLCO1A2 or SLCO1B3
   Evidence: PMID 14579113

31. MAR01906
   acetylcholine [extracellular] + HCO3- [cytosol] + S-glutathionyl-ethacrynic acid [cytosol] ⇌ acetylcholine [cytosol] + HCO3- [extracellular] + S-glutathionyl-ethacrynic acid [extracellular]
   Genes: SLC7A9 or SLCO1A2 or SLCO1B3
   Evidence: PMID 14579113

32. MAR06216
   acetylcholine [extracellular] + GSH [cytosol] + HCO3- [cytosol] ⇌ acetylcholine [cytosol] + GSH [extracellular] + HCO3- [extracellular]
   Genes: SLCO1A2 and SLCO1B3
   Evidence: PMID 14579113

33. MAR06245
   acetylcholine [cytosol] ⇌ acetylcholine [extracellular]
   Genes: SLC22A2 or SLC22A3 or SLC22A1
   Evidence: PMID 12883891

34. MAR07681
   3 acetylcholine [cytosol] + 2 ATP [cytosol] + 2 H2O [cytosol] → 3 acetylcholine [extracellular] + 2 ADP [cytosol] + 2 H+ [cytosol] + 2 Pi [cytosol]
   Genes: SLC18A3

35. MAR08363
   acetylcholine [cytosol] ⇌ acetylcholine [nucleus]

36. Acetylcholine Secretion via Secretory Vesicle (ATP Driven)
   acetylcholine [cytosol] + ATP [cytosol] + H2O [cytosol] → acetylcholine [extracellular] + ADP [cytosol] + H+ [cytosol] + Pi [cytosol]
   Genes: SLC18A3
   Evidence: PMID 12827358, 15383652

37. MAR04436
   GSH [cytosol] + HCO3- [cytosol] + histamine [extracellular] ⇌ GSH [extracellular] + HCO3- [extracellular] + histamine [cytosol]
   Genes: SLCO1A2 and SLCO1B3
   Evidence: PMID 14579113

38. MAR06060
   GSH [cytosol] + HCO3- [cytosol] + lithocholate [extracellular] ⇌ GSH [extracellular] + HCO3- [extracellular] + lithocholate [cytosol]
   Genes: SLCO1A2 and SLCO1B3
   Evidence: PMID 11076394, 11076396, 14579113

39. MAR06061
   GSH [cytosol] + HCO3- [cytosol] + taurolithocholate [extracellular] ⇌ GSH [extracellular] + HCO3- [extracellular] + taurolithocholate [cytosol]
   Genes: SLCO1A2 and SLCO1B3
   Evidence: PMID 11076394, 11076396, 14579113

40. MAR06062
   glycolithocholate [extracellular] + GSH [cytosol] + HCO3- [cytosol] ⇌ glycolithocholate [cytosol] + GSH [extracellular] + HCO3- [extracellular]
   Genes: SLCO1A2 and SLCO1B3
   Evidence: PMID 11076394, 11076396, 14579113

41. MAR06074
   glutathionyl-leukotriene C4 [cytosol] + glycolithocholate [extracellular] + HCO3- [cytosol] ⇌ glutathionyl-leukotriene C4 [extracellular] + glycolithocholate [cytosol] + HCO3- [extracellular]
   Genes: SLCO1A2 and SLCO1B3
   Evidence: PMID 11076394, 11076396, 14579113

42. MAR01907
   dopamine [extracellular] + glutathionyl-leukotriene C4 [cytosol] + HCO3- [cytosol] ⇌ dopamine [cytosol] + glutathionyl-leukotriene C4 [extracellular] + HCO3- [extracellular]
   Genes: SLC7A9 or SLCO1A2 or SLCO1B3
   Evidence: PMID 14579113

43. MAR01908
   dopamine [extracellular] + HCO3- [cytosol] + S-glutathionyl-2-4-dinitrobenzene [cytosol] ⇌ dopamine [cytosol] + HCO3- [extracellular] + S-glutathionyl-2-4-dinitrobenzene [extracellular]
   Genes: SLC7A9 or SLCO1A2 or SLCO1B3
   Evidence: PMID 14579113

44. MAR01909
   dopamine [extracellular] + HCO3- [cytosol] + S-glutathionyl-ethacrynic acid [cytosol] ⇌ dopamine [cytosol] + HCO3- [extracellular] + S-glutathionyl-ethacrynic acid [extracellular]
   Genes: SLC7A9 or SLCO1A2 or SLCO1B3
   Evidence: PMID 14579113

45. MAR06217
   dopamine [extracellular] + GSH [cytosol] + HCO3- [cytosol] ⇌ dopamine [cytosol] + GSH [extracellular] + HCO3- [extracellular]
   Genes: SLCO1A2 and SLCO1B3
   Evidence: PMID 14579113

46. MAR06732
   dopamine [cytosol] ⇌ dopamine [extracellular]
   Genes: SLC22A2 or SLC22A3 or SLC29A4 or SLC22A1
   Evidence: PMID 12883891

47. MAR06733
   dopamine [extracellular] + 2 Na+ [extracellular] → dopamine [cytosol] + 2 Na+ [cytosol]
   Genes: SLC6A2 or SLC6A3

48. MAR07636
   2 ATP [cytosol] + 3 dopamine [cytosol] + 2 H2O [cytosol] → 2 ADP [cytosol] + 3 dopamine [extracellular] + 2 H+ [cytosol] + 2 Pi [cytosol]
   Genes: SLC18A1 or SLC18A2

49. MAR09614
   dopamine [extracellular] + Na+ [extracellular] → dopamine [cytosol] + Na+ [cytosol]
   Genes: SLC6A3

50. MAR07760
   dopamine [cytosol] + H+ [inner mitochondria] → dopamine [mitochondria] + H+ [mitochondria]
   Genes: SLC29A4

51. MAR07761
   dopamine [cytosol] ⇌ dopamine [Golgi apparatus]
   Genes: SLC29A4

52. Secretion of Dopamine via Secretory Vesicle (ATP Driven), EC 2.1.1.6
   ATP [cytosol] + dopamine [cytosol] + H2O [cytosol] → ADP [cytosol] + dopamine [extracellular] + H+ [cytosol] + Pi [cytosol]
   Genes: SLC18A1 or SLC18A2
   Evidence: PMID 12827358, 15383652

53. Dopa Transport by Ent4
   dopamine [extracellular] + H+ [extracellular] ⇌ dopamine [cytosol] + H+ [cytosol]
   Genes: SLC29A4

54. MAR06063
   GSH [cytosol] + HCO3- [cytosol] + ursodeoxycholate [extracellular] ⇌ GSH [extracellular] + HCO3- [extracellular] + ursodeoxycholate [cytosol]
   Genes: SLCO1A2 and SLCO1B3
   Evidence: PMID 11076394, 11076396, 14579113

55. MAR06064
   GSH [cytosol] + HCO3- [cytosol] + tauroursodeoxycholate [extracellular] ⇌ GSH [extracellular] + HCO3- [extracellular] + tauroursodeoxycholate [cytosol]
   Genes: SLCO1A2 and SLCO1B3
   Evidence: PMID 11076394, 11076396, 14579113

56. MAR06065
   glycoursodeoxycholate [extracellular] + GSH [cytosol] + HCO3- [cytosol] ⇌ glycoursodeoxycholate [cytosol] + GSH [extracellular] + HCO3- [extracellular]
   Genes: SLCO1A2 and SLCO1B3
   Evidence: PMID 11076394, 11076396, 14579113

57. MAR06083
   glutathionyl-leukotriene C4 [cytosol] + glycoursodeoxycholate [extracellular] + HCO3- [cytosol] ⇌ glutathionyl-leukotriene C4 [extracellular] + glycoursodeoxycholate [cytosol] + HCO3- [extracellular]
   Genes: SLCO1A2 and SLCO1B3
   Evidence: PMID 11076394, 11076396, 14579113

58. MAR04433
   glutathionyl-leukotriene C4 [cytosol] + HCO3- [cytosol] + histamine [extracellular] ⇌ glutathionyl-leukotriene C4 [extracellular] + HCO3- [extracellular] + histamine [cytosol]
   Genes: SLCO1A2 and SLCO1B3
   Evidence: PMID 14579113

59. MAR06068
   glutathionyl-leukotriene C4 [cytosol] + HCO3- [cytosol] + lithocholate [extracellular] ⇌ glutathionyl-leukotriene C4 [extracellular] + HCO3- [extracellular] + lithocholate [cytosol]
   Genes: SLCO1A2 and SLCO1B3
   Evidence: PMID 11076394, 11076396, 14579113

60. MAR06071
   glutathionyl-leukotriene C4 [cytosol] + HCO3- [cytosol] + taurolithocholate [extracellular] ⇌ glutathionyl-leukotriene C4 [extracellular] + HCO3- [extracellular] + taurolithocholate [cytosol]
   Genes: SLCO1A2 and SLCO1B3
   Evidence: PMID 11076394, 11076396, 14579113

61. MAR06077
   glutathionyl-leukotriene C4 [cytosol] + HCO3- [cytosol] + ursodeoxycholate [extracellular] ⇌ glutathionyl-leukotriene C4 [extracellular] + HCO3- [extracellular] + ursodeoxycholate [cytosol]
   Genes: SLCO1A2 and SLCO1B3
   Evidence: PMID 11076394, 11076396, 14579113

62. MAR06080
   glutathionyl-leukotriene C4 [cytosol] + HCO3- [cytosol] + tauroursodeoxycholate [extracellular] ⇌ glutathionyl-leukotriene C4 [extracellular] + HCO3- [extracellular] + tauroursodeoxycholate [cytosol]
   Genes: SLCO1A2 and SLCO1B3
   Evidence: PMID 11076394, 11076396, 14579113

63. MAR06086
   glutathionyl-leukotriene C4 [cytosol] + HCO3- [cytosol] + sulfoglycolithocholate [extracellular] ⇌ glutathionyl-leukotriene C4 [extracellular] + HCO3- [extracellular] + sulfoglycolithocholate [cytosol]
   Genes: SLCO1A2 and SLCO1B3
   Evidence: PMID 11076394, 11076396, 14579113

64. MAR06089
   glutathionyl-leukotriene C4 [cytosol] + HCO3- [cytosol] + sulfotaurolithocholate [extracellular] ⇌ glutathionyl-leukotriene C4 [extracellular] + HCO3- [extracellular] + sulfotaurolithocholate [cytosol]
   Genes: SLCO1A2 and SLCO1B3
   Evidence: PMID 11076394, 11076396, 14579113

65. MAR06092
   glutathionyl-leukotriene C4 [cytosol] + HCO3- [cytosol] + sulfochenodeoxycholate [extracellular] ⇌ glutathionyl-leukotriene C4 [extracellular] + HCO3- [extracellular] + sulfochenodeoxycholate [cytosol]
   Genes: SLCO1A2 and SLCO1B3
   Evidence: PMID 11076394, 11076396, 14579113

66. MAR06108
   bilirubin [extracellular] + glutathionyl-leukotriene C4 [cytosol] + HCO3- [cytosol] ⇌ bilirubin [cytosol] + glutathionyl-leukotriene C4 [extracellular] + HCO3- [extracellular]
   Genes: SLCO1A2 and SLCO1B3
   Evidence: PMID 14579113, 11076396

67. MAR06095
   bilirubin [extracellular] + GSH [cytosol] + HCO3- [cytosol] ⇌ bilirubin [cytosol] + GSH [extracellular] + HCO3- [extracellular]
   Genes: SLCO1A2 and SLCO1B3
   Evidence: PMID 11076394, 11076396, 14579113

68. MAR06109
   bilirubin [extracellular] + HCO3- [cytosol] + S-glutathionyl-2-4-dinitrobenzene [cytosol] ⇌ bilirubin [cytosol] + HCO3- [extracellular] + S-glutathionyl-2-4-dinitrobenzene [extracellular]
   Genes: SLCO1A2 and SLCO1B3
   Evidence: PMID 14579113, 11076396

69. MAR06110
   bilirubin [extracellular] + HCO3- [cytosol] + S-glutathionyl-ethacrynic acid [cytosol] ⇌ bilirubin [cytosol] + HCO3- [extracellular] + S-glutathionyl-ethacrynic acid [extracellular]
   Genes: SLCO1A2 and SLCO1B3
   Evidence: PMID 14579113, 11076396

70. MAR04765
   bilirubin [cytosol] ⇌ bilirubin [endoplasmic reticulum]
   Evidence: PMID 12883891, 12856180, 11023036, 1554704, 18021224, 4553030, 793184, 8725559, 8781017, 12739169

71. MAR05004
   bilirubin [cytosol] + Na+ [cytosol] ⇌ bilirubin [endoplasmic reticulum] + Na+ [endoplasmic reticulum]
   Genes: CP
   Evidence: PMID 11023036, 1554704, 18021224, 4553030, 8725559

72. MAR01899
   HCO3- [cytosol] + noradrenaline [extracellular] + S-glutathionyl-2-4-dinitrobenzene [cytosol] ⇌ HCO3- [extracellular] + noradrenaline [cytosol] + S-glutathionyl-2-4-dinitrobenzene [extracellular]
   Genes: SLC7A9 or SLCO1A2 or SLCO1B3
   Evidence: PMID 14579113

73. MAR01900
   HCO3- [cytosol] + noradrenaline [extracellular] + S-glutathionyl-ethacrynic acid [cytosol] ⇌ HCO3- [extracellular] + noradrenaline [cytosol] + S-glutathionyl-ethacrynic acid [extracellular]
   Genes: SLC7A9 or SLCO1A2 or SLCO1B3
   Evidence: PMID 14579113

74. MAR01902
   HCO3- [cytosol] + serotonin [extracellular] + S-glutathionyl-2-4-dinitrobenzene [cytosol] ⇌ HCO3- [extracellular] + serotonin [cytosol] + S-glutathionyl-2-4-dinitrobenzene [extracellular]
   Genes: SLC7A9 or SLCO1A2 or SLCO1B3
   Evidence: PMID 14579113

75. MAR01903
   HCO3- [cytosol] + serotonin [extracellular] + S-glutathionyl-ethacrynic acid [cytosol] ⇌ HCO3- [extracellular] + serotonin [cytosol] + S-glutathionyl-ethacrynic acid [extracellular]
   Genes: SLC7A9 or SLCO1A2 or SLCO1B3
   Evidence: PMID 14579113

76. MAR04434
   HCO3- [cytosol] + histamine [extracellular] + S-glutathionyl-2-4-dinitrobenzene [cytosol] ⇌ HCO3- [extracellular] + histamine [cytosol] + S-glutathionyl-2-4-dinitrobenzene [extracellular]
   Genes: SLCO1A2 and SLCO1B3
   Evidence: PMID 14579113

77. MAR04435
   HCO3- [cytosol] + histamine [extracellular] + S-glutathionyl-ethacrynic acid [cytosol] ⇌ HCO3- [extracellular] + histamine [cytosol] + S-glutathionyl-ethacrynic acid [extracellular]
   Genes: SLCO1A2 and SLCO1B3
   Evidence: PMID 14579113

78. MAR06066
   GSH [cytosol] + HCO3- [cytosol] + sulfoglycolithocholate [extracellular] ⇌ GSH [extracellular] + HCO3- [extracellular] + sulfoglycolithocholate [cytosol]
   Genes: SLCO1A2 and SLCO1B3
   Evidence: PMID 11076394, 11076396, 14579113

79. MAR06067
   GSH [cytosol] + HCO3- [cytosol] + sulfotaurolithocholate [extracellular] ⇌ GSH [extracellular] + HCO3- [extracellular] + sulfotaurolithocholate [cytosol]
   Genes: SLCO1A2 and SLCO1B3
   Evidence: PMID 11076394, 11076396, 14579113

80. MAR06097
   GSH [cytosol] + HCO3- [cytosol] + thyroxine [extracellular] ⇌ GSH [extracellular] + HCO3- [extracellular] + thyroxine [cytosol]
   Genes: SLCO1A2 and SLCO1B3
   Evidence: PMID 11076394, 11076396, 14579113

81. MAR06099
   GSH [cytosol] + HCO3- [cytosol] + triiodothyronine [extracellular] ⇌ GSH [extracellular] + HCO3- [extracellular] + triiodothyronine [cytosol]
   Genes: SLCO1A2 and SLCO1B3
   Evidence: PMID 11076394, 11076396, 14579113

82. MAR06100
   GSH [cytosol] + HCO3- [cytosol] + reverse triiodthyronine [extracellular] ⇌ GSH [extracellular] + HCO3- [extracellular] + reverse triiodthyronine [cytosol]
   Genes: SLCO1A2 and SLCO1B3
   Evidence: PMID 11076394, 11076396, 14579113

83. MAR06102
   GSH [cytosol] + HCO3- [cytosol] + prostaglandin E2 [extracellular] ⇌ GSH [extracellular] + HCO3- [extracellular] + prostaglandin E2 [cytosol]
   Genes: SLCO1A2 and SLCO1B3
   Evidence: PMID 11076394, 11076396, 14579113

84. MAR06103
   GSH [cytosol] + HCO3- [cytosol] + leukotriene C4 [extracellular] ⇌ GSH [extracellular] + HCO3- [extracellular] + leukotriene C4 [cytosol]
   Genes: SLCO1B1
   Evidence: PMID 11076394, 11076396, 14579113

85. MAR06104
   bilirubin-bisglucuronoside [extracellular] + GSH [cytosol] + HCO3- [cytosol] ⇌ bilirubin-bisglucuronoside [cytosol] + GSH [extracellular] + HCO3- [extracellular]
   Genes: SLCO1B1
   Evidence: PMID 11076394, 11076396, 14579113

86. MAR06136
   bilirubin-bisglucuronoside [extracellular] + glutathionyl-leukotriene C4 [cytosol] + HCO3- [cytosol] ⇌ bilirubin-bisglucuronoside [cytosol] + glutathionyl-leukotriene C4 [extracellular] + HCO3- [extracellular]
   Genes: SLCO1B1
   Evidence: PMID 14579113, 11076396

87. MAR06137
   bilirubin-bisglucuronoside [extracellular] + HCO3- [cytosol] + S-glutathionyl-2-4-dinitrobenzene [cytosol] ⇌ bilirubin-bisglucuronoside [cytosol] + HCO3- [extracellular] + S-glutathionyl-2-4-dinitrobenzene [extracellular]
   Genes: SLCO1B1
   Evidence: PMID 14579113, 11076396

88. MAR06138
   bilirubin-bisglucuronoside [extracellular] + HCO3- [cytosol] + S-glutathionyl-ethacrynic acid [cytosol] ⇌ bilirubin-bisglucuronoside [cytosol] + HCO3- [extracellular] + S-glutathionyl-ethacrynic acid [extracellular]
   Genes: SLCO1B1
   Evidence: PMID 14579113, 11076396

89. MAR06250
   bilirubin-bisglucuronoside [cytosol] ⇌ bilirubin-bisglucuronoside [extracellular]
   Genes: SLC22A10
   Evidence: PMID 12883891, 12856180, 11023036, 1554704, 18021224, 4553030, 793184, 8725559, 8781017, 12739169

90. MAR08631
   bilirubin-bisglucuronoside [extracellular] + HCO3- [cytosol] → bilirubin-bisglucuronoside [cytosol] + HCO3- [extracellular]
   Genes: SLCO1B1

91. Glucuronidated Compound Transport
   bilirubin-bisglucuronoside [cytosol] ⇌ bilirubin-bisglucuronoside [endoplasmic reticulum]

92. MAR01895
   ATP [endoplasmic reticulum] + bilirubin-bisglucuronoside [endoplasmic reticulum] + H2O [endoplasmic reticulum] → ADP [endoplasmic reticulum] + bilirubin-bisglucuronoside [extracellular] + H+ [endoplasmic reticulum] + Pi [endoplasmic reticulum]
   Genes: ABCC2 or ABCC1 or ABCC3
   Evidence: PMID 16983557, 16847695

93. MAR06069
   HCO3- [cytosol] + lithocholate [extracellular] + S-glutathionyl-2-4-dinitrobenzene [cytosol] ⇌ HCO3- [extracellular] + lithocholate [cytosol] + S-glutathionyl-2-4-dinitrobenzene [extracellular]
   Genes: SLCO1A2 and SLCO1B3
   Evidence: PMID 11076394, 11076396, 14579113

94. MAR06070
   HCO3- [cytosol] + lithocholate [extracellular] + S-glutathionyl-ethacrynic acid [cytosol] ⇌ HCO3- [extracellular] + lithocholate [cytosol] + S-glutathionyl-ethacrynic acid [extracellular]
   Genes: SLCO1A2 and SLCO1B3
   Evidence: PMID 11076394, 11076396, 14579113

95. MAR06072
   HCO3- [cytosol] + S-glutathionyl-2-4-dinitrobenzene [cytosol] + taurolithocholate [extracellular] ⇌ HCO3- [extracellular] + S-glutathionyl-2-4-dinitrobenzene [extracellular] + taurolithocholate [cytosol]
   Genes: SLCO1A2 and SLCO1B3
   Evidence: PMID 11076394, 11076396, 14579113

96. MAR06073
   HCO3- [cytosol] + S-glutathionyl-ethacrynic acid [cytosol] + taurolithocholate [extracellular] ⇌ HCO3- [extracellular] + S-glutathionyl-ethacrynic acid [extracellular] + taurolithocholate [cytosol]
   Genes: SLCO1A2 and SLCO1B3
   Evidence: PMID 11076394, 11076396, 14579113

97. MAR06075
   glycolithocholate [extracellular] + HCO3- [cytosol] + S-glutathionyl-2-4-dinitrobenzene [cytosol] ⇌ glycolithocholate [cytosol] + HCO3- [extracellular] + S-glutathionyl-2-4-dinitrobenzene [extracellular]
   Genes: SLCO1A2 and SLCO1B3
   Evidence: PMID 11076394, 11076396, 14579113

98. MAR06076
   glycolithocholate [extracellular] + HCO3- [cytosol] + S-glutathionyl-ethacrynic acid [cytosol] ⇌ glycolithocholate [cytosol] + HCO3- [extracellular] + S-glutathionyl-ethacrynic acid [extracellular]
   Genes: SLCO1A2 and SLCO1B3
   Evidence: PMID 11076394, 11076396, 14579113

99. MAR06078
   HCO3- [cytosol] + S-glutathionyl-2-4-dinitrobenzene [cytosol] + ursodeoxycholate [extracellular] ⇌ HCO3- [extracellular] + S-glutathionyl-2-4-dinitrobenzene [extracellular] + ursodeoxycholate [cytosol]
   Genes: SLCO1A2 and SLCO1B3
   Evidence: PMID 11076394, 11076396, 14579113

100. MAR06079
   HCO3- [cytosol] + S-glutathionyl-ethacrynic acid [cytosol] + ursodeoxycholate [extracellular] ⇌ HCO3- [extracellular] + S-glutathionyl-ethacrynic acid [extracellular] + ursodeoxycholate [cytosol]
   Genes: SLCO1A2 and SLCO1B3
   Evidence: PMID 11076394, 11076396, 14579113

101. MAR06081
   HCO3- [cytosol] + S-glutathionyl-2-4-dinitrobenzene [cytosol] + tauroursodeoxycholate [extracellular] ⇌ HCO3- [extracellular] + S-glutathionyl-2-4-dinitrobenzene [extracellular] + tauroursodeoxycholate [cytosol]
   Genes: SLCO1A2 and SLCO1B3
   Evidence: PMID 11076394, 11076396, 14579113

102. MAR06082
   HCO3- [cytosol] + S-glutathionyl-ethacrynic acid [cytosol] + tauroursodeoxycholate [extracellular] ⇌ HCO3- [extracellular] + S-glutathionyl-ethacrynic acid [extracellular] + tauroursodeoxycholate [cytosol]
   Genes: SLCO1A2 and SLCO1B3
   Evidence: PMID 11076394, 11076396, 14579113

103. MAR06084
   glycoursodeoxycholate [extracellular] + HCO3- [cytosol] + S-glutathionyl-2-4-dinitrobenzene [cytosol] ⇌ glycoursodeoxycholate [cytosol] + HCO3- [extracellular] + S-glutathionyl-2-4-dinitrobenzene [extracellular]
   Genes: SLCO1A2 and SLCO1B3
   Evidence: PMID 11076394, 11076396, 14579113

104. MAR06085
   glycoursodeoxycholate [extracellular] + HCO3- [cytosol] + S-glutathionyl-ethacrynic acid [cytosol] ⇌ glycoursodeoxycholate [cytosol] + HCO3- [extracellular] + S-glutathionyl-ethacrynic acid [extracellular]
   Genes: SLCO1A2 and SLCO1B3
   Evidence: PMID 11076394, 11076396, 14579113

105. MAR06087
   HCO3- [cytosol] + S-glutathionyl-2-4-dinitrobenzene [cytosol] + sulfoglycolithocholate [extracellular] ⇌ HCO3- [extracellular] + S-glutathionyl-2-4-dinitrobenzene [extracellular] + sulfoglycolithocholate [cytosol]
   Genes: SLCO1A2 and SLCO1B3
   Evidence: PMID 11076394, 11076396, 14579113

106. MAR06088
   HCO3- [cytosol] + S-glutathionyl-ethacrynic acid [cytosol] + sulfoglycolithocholate [extracellular] ⇌ HCO3- [extracellular] + S-glutathionyl-ethacrynic acid [extracellular] + sulfoglycolithocholate [cytosol]
   Genes: SLCO1A2 and SLCO1B3
   Evidence: PMID 11076394, 11076396, 14579113

107. MAR06090
   HCO3- [cytosol] + S-glutathionyl-2-4-dinitrobenzene [cytosol] + sulfotaurolithocholate [extracellular] ⇌ HCO3- [extracellular] + S-glutathionyl-2-4-dinitrobenzene [extracellular] + sulfotaurolithocholate [cytosol]
   Genes: SLCO1A2 and SLCO1B3
   Evidence: PMID 11076394, 11076396, 14579113

108. MAR06091
   HCO3- [cytosol] + S-glutathionyl-ethacrynic acid [cytosol] + sulfotaurolithocholate [extracellular] ⇌ HCO3- [extracellular] + S-glutathionyl-ethacrynic acid [extracellular] + sulfotaurolithocholate [cytosol]
   Genes: SLCO1A2 and SLCO1B3
   Evidence: PMID 11076394, 11076396, 14579113

109. MAR06093
   HCO3- [cytosol] + S-glutathionyl-2-4-dinitrobenzene [cytosol] + sulfochenodeoxycholate [extracellular] ⇌ HCO3- [extracellular] + S-glutathionyl-2-4-dinitrobenzene [extracellular] + sulfochenodeoxycholate [cytosol]
   Genes: SLCO1A2 and SLCO1B3
   Evidence: PMID 11076394, 11076396, 14579113

110. MAR06094
   HCO3- [cytosol] + S-glutathionyl-ethacrynic acid [cytosol] + sulfochenodeoxycholate [extracellular] ⇌ HCO3- [extracellular] + S-glutathionyl-ethacrynic acid [extracellular] + sulfochenodeoxycholate [cytosol]
   Genes: SLCO1A2 and SLCO1B3
   Evidence: PMID 11076394, 11076396, 14579113

111. MAR06105
   GSH [cytosol] + HCO3- [cytosol] + thromboxane B2 [extracellular] ⇌ GSH [extracellular] + HCO3- [extracellular] + thromboxane B2 [cytosol]
   Genes: SLCO1B1
   Evidence: PMID 11076394, 11076396, 14579113

112. MAR06106
   GSH [cytosol] + HCO3- [cytosol] + leukotriene E4 [extracellular] ⇌ GSH [extracellular] + HCO3- [extracellular] + leukotriene E4 [cytosol]
   Genes: SLCO1B1
   Evidence: PMID 11076394, 11076396, 14579113

113. MAR06107
   bilirubin-monoglucuronoside [extracellular] + GSH [cytosol] + HCO3- [cytosol] ⇌ bilirubin-monoglucuronoside [cytosol] + GSH [extracellular] + HCO3- [extracellular]
   Genes: SLCO1B1
   Evidence: PMID 11076394, 11076396, 14579113

114. MAR06160
   bilirubin-monoglucuronoside [extracellular] + glutathionyl-leukotriene C4 [cytosol] + HCO3- [cytosol] ⇌ bilirubin-monoglucuronoside [cytosol] + glutathionyl-leukotriene C4 [extracellular] + HCO3- [extracellular]
   Genes: SLCO1B1
   Evidence: PMID 14579113, 11076396

115. MAR06161
   bilirubin-monoglucuronoside [extracellular] + HCO3- [cytosol] + S-glutathionyl-2-4-dinitrobenzene [cytosol] ⇌ bilirubin-monoglucuronoside [cytosol] + HCO3- [extracellular] + S-glutathionyl-2-4-dinitrobenzene [extracellular]
   Genes: SLCO1B1
   Evidence: PMID 14579113, 11076396

116. MAR06162
   bilirubin-monoglucuronoside [extracellular] + HCO3- [cytosol] + S-glutathionyl-ethacrynic acid [cytosol] ⇌ bilirubin-monoglucuronoside [cytosol] + HCO3- [extracellular] + S-glutathionyl-ethacrynic acid [extracellular]
   Genes: SLCO1B1
   Evidence: PMID 14579113, 11076396

117. MAR06258
   bilirubin-monoglucuronoside [cytosol] ⇌ bilirubin-monoglucuronoside [extracellular]
   Genes: SLC22A10
   Evidence: PMID 12883891, 12856180, 11023036, 1554704, 18021224, 4553030, 793184, 8725559, 8781017, 12739169

118. MAR08632
   bilirubin-monoglucuronoside [extracellular] + HCO3- [cytosol] → bilirubin-monoglucuronoside [cytosol] + HCO3- [extracellular]
   Genes: SLCO1B3 or SLCO1B1

119. MAR08633
   ATP [cytosol] + bilirubin-monoglucuronoside [cytosol] + H2O [cytosol] → ADP [cytosol] + bilirubin-monoglucuronoside [extracellular] + H+ [cytosol] + Pi [cytosol]
   Genes: ABCC1

120. Glucuronidated Compound Transport
   bilirubin-monoglucuronoside [cytosol] ⇌ bilirubin-monoglucuronoside [endoplasmic reticulum]

121. MAR01897
   ATP [endoplasmic reticulum] + bilirubin-monoglucuronoside [endoplasmic reticulum] + H2O [endoplasmic reticulum] → ADP [endoplasmic reticulum] + bilirubin-monoglucuronoside [extracellular] + H+ [endoplasmic reticulum] + Pi [endoplasmic reticulum]
   Genes: ABCC2 or ABCC1
   Evidence: PMID 16983557, 16847695

122. MAR06111
   glutathionyl-leukotriene C4 [cytosol] + HCO3- [cytosol] + thyroxine [extracellular] ⇌ glutathionyl-leukotriene C4 [extracellular] + HCO3- [extracellular] + thyroxine [cytosol]
   Genes: SLCO1A2 and SLCO1B3
   Evidence: PMID 14579113, 11076396

123. MAR06114
   glutathionyl-leukotriene C4 [cytosol] + HCO3- [cytosol] + triiodothyronine [extracellular] ⇌ glutathionyl-leukotriene C4 [extracellular] + HCO3- [extracellular] + triiodothyronine [cytosol]
   Genes: SLCO1A2 and SLCO1B3
   Evidence: PMID 14579113, 11076396

124. MAR06117
   glutathionyl-leukotriene C4 [cytosol] + HCO3- [cytosol] + reverse triiodthyronine [extracellular] ⇌ glutathionyl-leukotriene C4 [extracellular] + HCO3- [extracellular] + reverse triiodthyronine [cytosol]
   Genes: SLCO1A2 and SLCO1B3
   Evidence: PMID 14579113, 11076396

125. MAR06120
   glutathionyl-leukotriene C4 [cytosol] + HCO3- [cytosol] + prostaglandin E2 [extracellular] ⇌ glutathionyl-leukotriene C4 [extracellular] + HCO3- [extracellular] + prostaglandin E2 [cytosol]
   Genes: SLCO1A2 and SLCO1B3
   Evidence: PMID 14579113, 11076396

126. MAR06123
   arachidonate [extracellular] + glutathionyl-leukotriene C4 [cytosol] + HCO3- [cytosol] ⇌ arachidonate [cytosol] + glutathionyl-leukotriene C4 [extracellular] + HCO3- [extracellular]
   Genes: SLCO1B1
   Evidence: PMID 14579113, 11076396

127. MAR00411
   arachidonate [cytosol] + ATP [cytosol] + H2O [cytosol] → ADP [cytosol] + arachidonate [extracellular] + H+ [cytosol] + Pi [cytosol]
   Genes: ABCA1
   Evidence: PMID 16858612

128. MAR00016
   0.0001 (10Z)-heptadecenoic acid + 0.0023 (11Z,14Z)-eicosadienoic acid + 0.0003 (11Z,14Z,17Z)-eicosatrienoic acid + 0.0002 (13Z)-eicosenoic acid + 0.003 (13Z)-octadecenoic acid + 0.0001 (13Z,16Z)-docosadienoic acid + 0.0001 (4Z,7Z,10Z,13Z,16Z)-DPA + 0.0001 (6Z,9Z)-octadecadienoic acid + 0.0001 (6Z,9Z,12Z,15Z,18Z)-TPA + 0.0001 (6Z,9Z,12Z,15Z,18Z,21Z)-THA + 0.0001 (7Z)-octadecenoic acid + 0.0004 (7Z)-tetradecenoic acid + 0.0023 (9E)-tetradecenoic acid + 0.0001 (9Z,12Z,15Z,18Z)-TTA + 0.0001 (9Z,12Z,15Z,18Z,21Z)-TPA + 0.0001 10,13,16,19-docosatetraenoic acid + 0.0001 10,13,16-docosatriynoic acid + 0.0001 12,15,18,21-tetracosatetraenoic acid + 0.0001 13,16,19-docosatrienoic acid + 0.0045 7-palmitoleic acid + 0.0002 8,11-eicosadienoic acid + 0.001 9-eicosenoic acid + 0.0037 9-heptadecylenic acid + 0.0008 adrenic acid + 0.0051 arachidonate + 0.0002 behenic acid + 0.0001 cerotic acid + 0.0001 cis-cetoleic acid + 0.0002 cis-erucic acid + 0.0046 cis-gondoic acid + 0.0204 cis-vaccenic acid + 0.0012 DHA + 0.0021 dihomo-gamma-linolenate + 0.0009 DPA + 0.0009 eicosanoate + 0.0001 elaidate + 0.0009 EPA + 0.0005 gamma-linolenate + 0.0001 heneicosanoic acid + 0.0061 lauric acid + 0.0001 lignocerate + 0.1573 linoleate + 0.0073 linolenate + 0.0001 margaric acid + 0.0001 mead acid + 0.035 myristic acid + 0.0001 nervonic acid + 0.0001 nonadecylic acid + 0.383 oleate + 0.0004 omega-3-arachidonic acid + 0.2478 palmitate + 0.0395 palmitolate + 0.0039 pentadecylic acid + 0.0001 physeteric acid + 0.0613 stearate + 0.0001 stearidonic acid + 0.0001 tricosanoic acid + 0.0001 tridecylic acid + 0.0001 ximenic acid → NEFA blood pool out  (extracellular)

129. MAR00408
   arachidonate [extracellular] → arachidonate [cytosol]
   Genes: SLC27A6 or FABP3 or SLC27A1 or CD36 or SLC27A3 or FABP2 or FABP1 or FABP7 or FABP5 or SLC27A4 or FABP6 or FABP4 or FABP12 or FABP9
   Evidence: PMID 12883891, 12856180, 11023036, 1554704, 18021224, 4553030, 793184, 8725559, 8781017, 12739169

130. MAR06124
   arachidonate [extracellular] + HCO3- [cytosol] + S-glutathionyl-2-4-dinitrobenzene [cytosol] ⇌ arachidonate [cytosol] + HCO3- [extracellular] + S-glutathionyl-2-4-dinitrobenzene [extracellular]
   Genes: SLCO1B1
   Evidence: PMID 14579113, 11076396

131. MAR06125
   arachidonate [extracellular] + HCO3- [cytosol] + S-glutathionyl-ethacrynic acid [cytosol] ⇌ arachidonate [cytosol] + HCO3- [extracellular] + S-glutathionyl-ethacrynic acid [extracellular]
   Genes: SLCO1B1
   Evidence: PMID 14579113, 11076396

132. MAR06218
   arachidonate [extracellular] + GSH [cytosol] + HCO3- [cytosol] ⇌ arachidonate [cytosol] + GSH [extracellular] + HCO3- [extracellular]
   Genes: SLCO2A1
   Evidence: PMID 11076394, 11076396, 14579113

133. MAR00984
   arachidonate [cytosol] ⇌ arachidonate [nucleus]

134. Intracellular Transport
   arachidonate [cytosol] ⇌ arachidonate [endoplasmic reticulum]

135. Utilized Transport
   arachidonate [cytosol] + L-carnitine [endoplasmic reticulum] ⇌ arachidonate [endoplasmic reticulum] + L-carnitine [cytosol]
   Evidence: PMID 17466261

136. MAR08676
   L-carnitine [cytosol] ⇌ L-carnitine [extracellular]
   Genes: SLC22A4 or SLC22A5

137. MAR08677
   L-carnitine [extracellular] + Na+ [extracellular] → L-carnitine [cytosol] + Na+ [cytosol]
   Genes: SLC22A16 or SLC22A15 or SLC22A5

138. MAR00158
   butyryl-CoA [mitochondria] + L-carnitine [cytosol] ⇌ butyryl-CoA [cytosol] + L-carnitine [mitochondria]
   Genes: ELOVL5 or AGPAT4 or PNPLA3 or TAFAZZIN or LPCAT3 or LPGAT1 or MBOAT7 or ESCO1 or MBOAT2 or EGFR or OXSM or AGPAT3 or SLC33A1 or ELOVL6 or ESCO2 or LPCAT4 or HYAL3 or ELOVL2
   Evidence: PMID 14598172, 6361812, 8132483

139. MAR00157
   butyryl-CoA [cytosol] → butyryl-CoA [mitochondria]

140. Transport of Hexadecenoate (N-C16:1) via Carnitine Antiport, Mitochondrial, EC 2.7.1.91
   L-carnitine [mitochondria] + palmitolate [cytosol] ⇌ L-carnitine [cytosol] + palmitolate [mitochondria]
   Evidence: PMID 22041191

141. MAR02590
   L-carnitine [cytosol] → L-carnitine [mitochondria]
   Genes: SLC25A20
   Evidence: PMID 10460205, 1296165, 16288981, 17466261, 2199597, 6219439, 6361812, 8353366

142. MAR03026
   L-carnitine [cytosol] ⇌ L-carnitine [peroxisome]
   Genes: SLC22A5
   Evidence: PMID 10460205, 1296165, 16288981, 17466261, 2199597, 6219439, 6361812, 8353366

143. Facilitated Diffusion
   L-carnitine [cytosol] + L-palmitoylcarnitine [peroxisome] ⇌ L-carnitine [peroxisome] + L-palmitoylcarnitine [cytosol]
   Evidence: PMID 14598172, 1735445, 18406340, 1988962, 2351134, 2355017, 6361812, 7892212, 8132483

144. Esterification of Butyrylcoa to Butyrylcarnitine for Transport
   butyryl-CoA + L-carnitine ⇌ CoA + O-butanoylcarnitine  (peroxisome)
   Genes: CROT
   Evidence: PMID 11356164, 15492013

145. Transport of Bytyrylcarnitine from Peroxisomes
   O-butanoylcarnitine [peroxisome] ⇌ O-butanoylcarnitine [cytosol]
   Genes: SLC25A20
   Evidence: PMID 11257506

146. Transport of Bytyrylcarnitine into Mitochondrial Matrix
   O-butanoylcarnitine [cytosol] ⇌ O-butanoylcarnitine [mitochondria]
   Genes: SLC25A20
   Evidence: PMID 11257506

147. Transport of Butyryl Carnitine, EC 1.1.1.62
   O-butanoylcarnitine [extracellular] ⇌ O-butanoylcarnitine [cytosol]
   Evidence: PMID 19720082

148. Esterification of Of Hexanoylcoa for Transport into Cytosol
   hexanoyl-CoA + L-carnitine ⇌ CoA + Hexanoyl Carnitine  (peroxisome)
   Genes: CROT
   Evidence: PMID 15492013

149. Transport of Hexanoylcarnitine into Cytosol
   Hexanoyl Carnitine [peroxisome] ⇌ Hexanoyl Carnitine [cytosol]
   Genes: SLC25A20
   Evidence: PMID 11257506

150. Transport of Hexanoyl Carnitine
   Hexanoyl Carnitine [extracellular] ⇌ Hexanoyl Carnitine [cytosol]
   Evidence: PMID 19720082

151. Transport of L-Palmitoylcarnitine
   L-palmitoylcarnitine [cytosol] + Na+ [cytosol] → Na+ [extracellular] + L-palmitoylcarnitine [extracellular]
   Genes: SLC22A5

152. Transport of L-Palmitoylcarnitine
   L-palmitoylcarnitine [extracellular] ⇌ L-palmitoylcarnitine [cytosol]

153. MAR02777
   L-carnitine [cytosol] ⇌ L-carnitine [endoplasmic reticulum]
   Genes: SLC22A5
   Evidence: PMID 10460205, 1296165, 16288981, 17466261, 2199597, 6219439, 6361812, 8353366

154. Utilized Transport
   L-carnitine [endoplasmic reticulum] + palmitate [cytosol] ⇌ L-carnitine [cytosol] + palmitate [endoplasmic reticulum]
   Evidence: PMID 17466261

155. L-Carnitine Outward Transport (H+ Antiport)
   H+ [extracellular] + L-carnitine [cytosol] → H+ [cytosol] + L-carnitine [extracellular]
   Genes: SLC22A4
   Evidence: PMID 12883891

156. Carnitine Transport by Atb0
   chloride [extracellular] + L-carnitine [extracellular] + 2 Na+ [extracellular] → chloride [cytosol] + L-carnitine [cytosol] + 2 Na+ [cytosol]
   Genes: SLC6A14

157. MAR05990
   chloride [cytosol] + K+ [cytosol] → chloride [extracellular] + K+ [extracellular]
   Genes: SLC12A7 or SLC12A4 or SLC12A5 or SLC12A6
   Evidence: PMID 12739168, 8663127

158. MAR04956
   2 chloride [extracellular] + K+ [extracellular] + Na+ [extracellular] → 2 chloride [cytosol] + K+ [cytosol] + Na+ [cytosol]
   Genes: SLC12A2 or SLC12A1
   Evidence: PMID 12739168, 8640224

159. Bicarbonate Transport (HCl/ (Hcl/NaHCO3 Antiport)
   chloride [cytosol] + H+ [cytosol] + HCO3- [extracellular] + Na+ [extracellular] ⇌ chloride [extracellular] + H+ [extracellular] + HCO3- [cytosol] + Na+ [cytosol]
   Genes: SLC4A8 or SLC4A10
   Evidence: PMID 14722772

160. MAR05454
   chloride [extracellular] + 2 Na+ [extracellular] + taurine [extracellular] → chloride [cytosol] + 2 Na+ [cytosol] + taurine [cytosol]
   Genes: SLC6A6
   Evidence: PMID 12719981